I49 (AGStecher/OMM12-Resource): pyrimidine deoxyribonucleotide phosphorylation
Organism: Limosilactobacillus reuteri
15 reactions and 2 genes.

reaction | equation | compartment | EC | gene rule | PMID
rxn00107_c0: ATP:2'-deoxy-5-hydroxymethylcytidine-5'-diphosphate phosphotransferase | ATP + 2'-Deoxy-5-hydroxymethylcytidine-5'-diphosphate <-> ADP + 2'-Deoxy-5-hydroxymethylcytidine-5'-triphosphate | cytosol | 2.7.4.6 | - | -
rxn00117_c0: ATP:UDP phosphotransferase | ATP + UDP <-> ADP + UTP | cytosol | 2.7.4.6 | - | -
rxn00237_c0: ATP:GDP phosphotransferase | ATP + GDP <-> ADP + GTP | cytosol | 2.7.4.6 | - | -
rxn00238_c0: ATP:nucleoside-diphosphate phosphotransferase | ATP + NDP <-> ADP + NTP | cytosol | 2.7.4.6 | - | -
rxn00409_c0: ATP:CDP phosphotransferase | ATP + CDP <-> ADP + CTP | cytosol | 2.7.4.6 | - | -
rxn00515_c0: ATP:IDP phosphotransferase | ATP + IDP <-> ADP + ITP | cytosol | 2.7.4.6 | - | -
rxn00839_c0: ATP:dADP phosphotransferase | ATP + dADP <-> ADP + dATP | cytosol | 2.7.4.6 | - | -
rxn01353_c0: ATP:dGDP phosphotransferase | ATP + dGDP <-> ADP + dGTP | cytosol | 2.7.4.6 | - | -
rxn01513_c0: ATP:dTMP phosphotransferase | H+ + ATP + dTMP <-> ADP + dTDP | cytosol | 2.7.4.12, 2.7.4.13, 2.7.4.9 | QQR15274_1 | -
rxn01512_c0: ATP:dTDP phosphotransferase | ATP + dTDP <-> ADP + TTP | cytosol | 2.7.4.6 | - | -
rxn01517_c0: ATP:dUMP phosphotransferase | H+ + ATP + dUMP <-> ADP + dUDP | cytosol | 2.7.4.12, 2.7.4.13, 2.7.4.9 | QQR15274_1 | -
rxn01678_c0: ATP:dUDP phosphotransferase | ATP + dUDP <-> ADP + dUTP | cytosol | 2.7.4.6 | - | -
rxn01673_c0: ATP:dCDP phosphotransferase | ATP + dCDP <-> ADP + dCTP | cytosol | 2.7.4.6 | - | -
rxn02517_c0: ATP:dIDP phosphotransferase | ATP + dIDP <-> ADP + dITP | cytosol | 2.7.4.6 | - | -
rxn06630_c0: ATP:deoxynucleoside-phosphate phosphotransferase | ATP + Deoxynucleoside phosphate <-> ADP + Deoxynucleoside diphosphate | cytosol | 2.7.4.25, 2.7.4.14, 2.7.4.13 | QQR14856_1 | -

Genes: QQR15274_1, QQR14856_1